# Cardiolipin Biosynthesis CL(i-13:0/15:0/24:0/25:0) (SMP0680314)

Organism: Rattus norvegicus
Category: Metabolite Pathway / Metabolic
Propagated by homology from SMP0232768

## Summary
Cardiolipin (CL) is an important component of the inner mitochondrial membrane where it constitutes about 20% of the total lipid composition. It is essential for the optimal function of numerous enzymes that are involved in mitochondrial energy metabolism (Wikipedia). Cardiolipin biosynthesis occurs mainly in the mitochondria, but there also exists an alternative synthesis route for CDP-diacylglycerol that takes place in the endoplasmic reticulum. This second route may supplement this pathway. All membrane-localized enzymes are coloured dark green in the image. First, dihydroxyacetone phosphate (or glycerone phosphate) from glycolysis is used by the cytosolic enzyme glycerol-3-phosphate dehydrogenase [NAD(+)] to synthesize sn-glycerol 3-phosphate. Second, the mitochondrial outer membrane enzyme glycerol-3-phosphate acyltransferase esterifies an acyl-group to the sn-1 position of sn-glycerol 3-phosphate to form 1-acyl-sn-glycerol 3-phosphate (lysophosphatidic acid or LPA). Third, the enzyme 1-acyl-sn-glycerol-3-phosphate acyltransferase converts LPA into phosphatidic acid (PA or 1,2-diacyl-sn-glycerol 3-phosphate) by esterifying an acyl-group to the sn-2 position of the glycerol backbone. PA is then transferred to the inner mitochondrial membrane to continue cardiolipin synthesis. Fourth, magnesium-dependent phosphatidate cytidylyltransferase catalyzes the conversion of PA into CDP-diacylglycerol. Fifth, CDP-diacylglycerol--glycerol-3-phosphate 3-phosphatidyltransferase synthesizes phosphatidylglycerophosphate (PGP). Sixth, phosphatidylglycerophosphatase and protein-tyrosine phosphatase dephosphorylates PGP to form phosphatidylglycerol (PG). Last, cardiolipin synthase catalyzes the synthesis of cardiolipin by transferring a phosphatidyl group from a second CDP-diacylglycerol to PG. It requires a divalent metal cation cofactor.

## References
PMID 15057822, PMID 22673903, PMID 15489334, PMID 15632090